Tyrosine Biosynthesis (PW300339)

Organism: Cronobacter sakazakii ATCC BAA-894
Category: Metabolic
Propagated by homology from PW000806

Summary:
Tyrosine is one of the amino acid used in protein synthesis. The tyrosine biosynthesis pathways is connected with the chorismate biosynthesis pathway. Chorismate biosynthesis produce the chorismate, which can further be converted to prephenate by T-protein. Combined with cofactor, NAD, prephenate has been further converted to 4-Hydroxyphenylpyruvic acid by T-protein with generated NADH and carbon dioxide. Tyrosine aminotransferase catalyzes 4-Hydroxyphenylpyruvic acid to tyrosine, and also converts glutamic acid to oxoglutaric acid. Tyrosine will be further catalyzed into various molecules such as 2-iminoacetate, p-Cresol, 5'Deoxyadenosine and L-Methionine; or it will be exported from cell via the lysine exporter.